D-Glutamine and D-glutamate metabolism in Candidatus Liberibacter asiaticus str. gxpsy
Subsystem of Path2Models BMID000000142567, a genome-scale metabolic model of Candidatus Liberibacter asiaticus str. gxpsy. It holds 7 reactions and 8 genes.
The model assigns no subsystems; reactions are grouped by the KEGG pathway of their KEGG reaction, so a group may be only a fragment of its pathway. Arrows are two-way because the pipeline did not curate directions.

1. L-Glutamine amidohydrolase (MNXR32746_i), EC 1.4.1.13, 1.4.7.1, 3.5.1.2, 3.5.1.38, 4.3.3.6, 6.3.5.4, 6.3.5.5
   H2O + L-glutamine zwitterion ⇌ NH4(+) + L-glutamate  (intracellular)
   Genes: WSI_00255 or WSI_00250 or WSI_03440

2. L-glutamate:NAD+ oxidoreductase (deaminating) (MNXR32818_i), EC 1.4.1.2, 1.4.1.3, 1.4.1.4
   H2O + NAD(+) + L-glutamate ⇌ H(+) + NADH(2-) + NH4(+) + 2-oxoglutarate  (intracellular)
   Genes: WSI_02655 or WSI_02950

3. L-Glutamate:NADP+ oxidoreductase (deaminating) (MNXR33333_i), EC 1.4.1.13, 1.4.1.2, 1.4.1.3, 1.4.1.4
   H2O + NADP(+) + L-glutamate ⇌ H(+) + NH4(+) + 2-oxoglutarate + NADPH  (intracellular)
   Genes: WSI_02655 or WSI_02950

4. D-Glutamine amidohydrolase (MNXR6613_i), EC 3.5.1.2, 3.5.1.35, 3.5.1.38
   NH4(+) + D-glutamate ⇌ D-glutamine + H2O  (intracellular)
   Genes: WSI_00255

5. glutamate racemase (MNXR31606_i), EC 5.1.1.3
   L-glutamate ⇌ D-glutamate  (intracellular)
   Genes: WSI_03855

6. UDP-N-acetylmuramoyl-L-alanine:D-glutamate ligase(ADP-forming) (MNXR5205_i), EC 6.3.2.9
   H(+) + ADP + phosphate + UDP-N-acetylmuramoyl-L-alanyl-D-glutamate(4-) ⇌ UDP-N-acetylmuramoyl-L-alaninate(3-) + ATP + D-glutamate  (intracellular)
   Genes: WSI_04835

7. UDP-N-acetylmuramate:L-alanine ligase (ADP-forming) (MNXR55986_i), EC 6.3.2.8
   H(+) + UDP-N-acetylmuramoyl-L-alaninate(3-) + ADP + phosphate ⇌ ATP + L-alanine zwitterion + UDP-N-acetyl-alpha-D-muramate  (intracellular)
   Genes: WSI_04820